A KEGG organism pathway
Organism: Lacticaseibacillus paracasei LC2W (Prokaryotes > Bacteria > Bacilli > Lacticaseibacillus)
Genes are placed on KEGG's reference pathway by orthology. The organism may not use every step.

## Reaction sequence 1
Step 1: Pyruvate + Thiamin diphosphate => 2-(alpha-Hydroxyethyl)thiamine diphosphate. Pyruvate + Thiamin diphosphate <=> 2-(alpha-Hydroxyethyl)thiamine diphosphate + CO2 (R00014, EC 1.2.4.1). Catalysed by pyruvate dehydrogenase E1 component subunit alpha: pdhA2 (LC2W_1478); pyruvate dehydrogenase E1 component subunit beta: LC2W_1479.
Step 2: 2-(alpha-Hydroxyethyl)thiamine diphosphate + Enzyme N6-(lipoyl)lysine <=> [Dihydrolipoyllysine-residue acetyltransferase] S-acetyldihydrolipoyllysine + Thiamin diphosphate (R03270, EC 1.2.4.1). Catalysed by pyruvate dehydrogenase E1 component subunit alpha: pdhA2; pyruvate dehydrogenase E1 component subunit beta: LC2W_1479.
Step 3: [Dihydrolipoyllysine-residue acetyltransferase] S-acetyldihydrolipoyllysine => Acetyl-CoA + Enzyme N6-(dihydrolipoyl)lysine. Acetyl-CoA + Enzyme N6-(dihydrolipoyl)lysine <=> CoA + [Dihydrolipoyllysine-residue acetyltransferase] S-acetyldihydrolipoyllysine (R02569, EC 2.3.1.12). Catalysed by pyruvate dehydrogenase E2 component (dihydrolipoyllysine-residue acetyltransferase): LC2W_1480.
- Alternative to steps 1-3: Pyruvate => Acetyl-CoA. Pyruvate + CoA + NAD+ <=> Acetyl-CoA + CO2 + NADH + H+ (R00209, EC 1.2.1.104). Catalysed by pyruvate dehydrogenase E1 component subunit alpha: pdhA2; pyruvate dehydrogenase E1 component subunit beta: LC2W_1479; dihydrolipoyl dehydrogenase: LC2W_1481, LC2W_1616; pyruvate dehydrogenase E2 component (dihydrolipoyllysine-residue acetyltransferase): LC2W_1480.
Step 4: Enzyme N6-(dihydrolipoyl)lysine <=> Enzyme N6-(lipoyl)lysine. Enzyme N6-(dihydrolipoyl)lysine + NAD+ <=> Enzyme N6-(lipoyl)lysine + NADH + H+ (R07618, EC 1.8.1.4). Catalysed by dihydrolipoyl dehydrogenase: LC2W_1481, LC2W_1616.

## Further reactions
- Dihydrolipoylprotein => Enzyme N6-(dihydrolipoyl)lysine. Dihydrolipoylprotein + Lipoyl-carrier protein E2 <=> Glycine cleavage system H + Enzyme N6-(dihydrolipoyl)lysine (R12432, EC 2.3.1.204). Catalysed by lipoyl-[GcvH]:protein N-lipoyltransferase: LC2W_2728.
- Dihydrolipoylprotein <=> Lipoylprotein. Dihydrolipoylprotein + NAD+ <=> Lipoylprotein + NADH + H+ (R03815, EC 1.8.1.4). Catalysed by dihydrolipoyl dehydrogenase: LC2W_1481, LC2W_1616.
- Links Enzyme N6-(dihydrolipoyl)lysine + 2-Methylpropanoyl-CoA and [Dihydrolipoyllysine-residue (2-methylpropanoyl)transferase] S-(2-methylpropanoyl)dihydrolipoyllysine. 2-Methylpropanoyl-CoA + Enzyme N6-(dihydrolipoyl)lysine <=> CoA + [Dihydrolipoyllysine-residue (2-methylpropanoyl)transferase] S-(2-methylpropanoyl)dihydrolipoyllysine (R02662, EC 2.3.1.168). Catalysed by 2-oxoisovalerate dehydrogenase E2 component (dihydrolipoyl transacylase): LC2W_1613.
- Links Enzyme N6-(dihydrolipoyl)lysine + (S)-2-Methylbutanoyl-CoA and [Dihydrolipoyllysine-residue (2-methylpropanoyl)transferase] S-(2-methylbutanoyl)dihydrolipoyllysine. (S)-2-Methylbutanoyl-CoA + Enzyme N6-(dihydrolipoyl)lysine <=> CoA + [Dihydrolipoyllysine-residue (2-methylpropanoyl)transferase] S-(2-methylbutanoyl)dihydrolipoyllysine (R03174, EC 2.3.1.168). Catalysed by 2-oxoisovalerate dehydrogenase E2 component (dihydrolipoyl transacylase): LC2W_1613.
- Links Enzyme N6-(dihydrolipoyl)lysine + 3-Methylbutanoyl-CoA and [Dihydrolipoyllysine-residue (2-methylpropanoyl)transferase] S-(3-methylbutanoyl)dihydrolipoyllysine. 3-Methylbutanoyl-CoA + Enzyme N6-(dihydrolipoyl)lysine <=> CoA + [Dihydrolipoyllysine-residue (2-methylpropanoyl)transferase] S-(3-methylbutanoyl)dihydrolipoyllysine (R04097, EC 2.3.1.168). Catalysed by 2-oxoisovalerate dehydrogenase E2 component (dihydrolipoyl transacylase): LC2W_1613.
- Links Thiamin diphosphate + 3-Methyl-2-oxobutanoic acid and 2-Methyl-1-hydroxypropyl-ThPP. 3-Methyl-2-oxobutanoic acid + Thiamin diphosphate <=> 2-Methyl-1-hydroxypropyl-ThPP + CO2 (R07599, EC 1.2.4.4). Catalysed by 2-oxoisovalerate dehydrogenase E1 component subunit alpha: LC2W_1615; 2-oxoisovalerate dehydrogenase E1 component subunit beta: LC2W_1614.
- Links 2-Methyl-1-hydroxypropyl-ThPP + Enzyme N6-(lipoyl)lysine and Thiamin diphosphate + [Dihydrolipoyllysine-residue (2-methylpropanoyl)transferase] S-(2-methylpropanoyl)dihydrolipoyllysine. 2-Methyl-1-hydroxypropyl-ThPP + Enzyme N6-(lipoyl)lysine <=> [Dihydrolipoyllysine-residue (2-methylpropanoyl)transferase] S-(2-methylpropanoyl)dihydrolipoyllysine + Thiamin diphosphate (R07600, EC 1.2.4.4). Catalysed by 2-oxoisovalerate dehydrogenase E1 component subunit alpha: LC2W_1615; 2-oxoisovalerate dehydrogenase E1 component subunit beta: LC2W_1614.
- Links Thiamin diphosphate + 4-Methyl-2-oxopentanoate and 3-Methyl-1-hydroxybutyl-ThPP. 4-Methyl-2-oxopentanoate + Thiamin diphosphate <=> 3-Methyl-1-hydroxybutyl-ThPP + CO2 (R07601, EC 1.2.4.4). Catalysed by 2-oxoisovalerate dehydrogenase E1 component subunit alpha: LC2W_1615; 2-oxoisovalerate dehydrogenase E1 component subunit beta: LC2W_1614.
- Links 3-Methyl-1-hydroxybutyl-ThPP + Enzyme N6-(lipoyl)lysine and Thiamin diphosphate + [Dihydrolipoyllysine-residue (2-methylpropanoyl)transferase] S-(3-methylbutanoyl)dihydrolipoyllysine. 3-Methyl-1-hydroxybutyl-ThPP + Enzyme N6-(lipoyl)lysine <=> [Dihydrolipoyllysine-residue (2-methylpropanoyl)transferase] S-(3-methylbutanoyl)dihydrolipoyllysine + Thiamin diphosphate (R07602, EC 1.2.4.4). Catalysed by 2-oxoisovalerate dehydrogenase E1 component subunit alpha: LC2W_1615; 2-oxoisovalerate dehydrogenase E1 component subunit beta: LC2W_1614.
- Links Thiamin diphosphate + (S)-3-Methyl-2-oxopentanoic acid and 2-Methyl-1-hydroxybutyl-ThPP. (S)-3-Methyl-2-oxopentanoic acid + Thiamin diphosphate <=> 2-Methyl-1-hydroxybutyl-ThPP + CO2 (R07603, EC 1.2.4.4). Catalysed by 2-oxoisovalerate dehydrogenase E1 component subunit alpha: LC2W_1615; 2-oxoisovalerate dehydrogenase E1 component subunit beta: LC2W_1614.
- Links 2-Methyl-1-hydroxybutyl-ThPP + Enzyme N6-(lipoyl)lysine and Thiamin diphosphate + [Dihydrolipoyllysine-residue (2-methylpropanoyl)transferase] S-(2-methylbutanoyl)dihydrolipoyllysine. 2-Methyl-1-hydroxybutyl-ThPP + Enzyme N6-(lipoyl)lysine <=> [Dihydrolipoyllysine-residue (2-methylpropanoyl)transferase] S-(2-methylbutanoyl)dihydrolipoyllysine + Thiamin diphosphate (R07604, EC 1.2.4.4). Catalysed by 2-oxoisovalerate dehydrogenase E1 component subunit alpha: LC2W_1615; 2-oxoisovalerate dehydrogenase E1 component subunit beta: LC2W_1614.
- (R)-Lipoate => Lipoyl-AMP. ATP + (R)-Lipoate <=> Diphosphate + Lipoyl-AMP (R07770, EC 6.3.1.20). Catalysed by lipoate---protein ligase: lplA (LC2W_1645).
- Octanoic acid => [Lipoyl-carrier protein E2]-N6-octanoyl-L-lysine. ATP + Octanoic acid + Lipoyl-carrier protein E2 <=> [Lipoyl-carrier protein E2]-N6-octanoyl-L-lysine + AMP + Diphosphate (R12429, EC 6.3.1.20). Catalysed by lipoate---protein ligase: lplA.
- (R)-Lipoate => Lipoylprotein. ATP + (R)-Lipoate + Glycine cleavage system H <=> Lipoylprotein + AMP + Diphosphate (R12433, EC 6.3.1.20). Catalysed by lipoate---protein ligase: lplA.
- Dihydrolipoate => Dihydrolipoyl-AMP. ATP + Dihydrolipoate <=> Dihydrolipoyl-AMP + Diphosphate (R12434). Catalysed by lipoate---protein ligase: lplA.
- (R)-Lipoate => Enzyme N6-(lipoyl)lysine. ATP + (R)-Lipoate + Lipoyl-carrier protein E2 <=> Enzyme N6-(lipoyl)lysine + AMP + Diphosphate (R12449, EC 6.3.1.20). Catalysed by lipoate---protein ligase: lplA.

## Compounds on the reference map, across all species
CO2; Ammonia; Pyruvate; Acetyl-CoA; 2-Oxoglutarate; Glycine; Thiamin diphosphate; Succinyl-CoA; Tetrahydrofolate; 3-Methyl-2-oxobutanoic acid; 5,10-Methylenetetrahydrofolate; 4-Methyl-2-oxopentanoate; 2-Oxoadipate; Glutaryl-CoA; 2-Methylpropanoyl-CoA; (S)-3-Methyl-2-oxopentanoic acid; [Protein]-S8-aminomethyldihydrolipoyllysine; Octanoyl-CoA; Lipoylprotein; Dihydrolipoate; 3-Methylbutanoyl-CoA; Dihydrolipoylprotein; 2-(alpha-Hydroxyethyl)thiamine diphosphate; 3-Carboxy-1-hydroxypropyl-ThPP; Octanoyl-[acp]; [Dihydrolipoyllysine-residue succinyltransferase] S-glutaryldihydrolipoyllysine; Octanoic acid; Enzyme N6-(lipoyl)lysine; Enzyme N6-(dihydrolipoyl)lysine; 3-Methyl-1-hydroxybutyl-ThPP; [Dihydrolipoyllysine-residue (2-methylpropanoyl)transferase] S-(3-methylbutanoyl)dihydrolipoyllysine; 2-Methyl-1-hydroxypropyl-ThPP; [Dihydrolipoyllysine-residue (2-methylpropanoyl)transferase] S-(2-methylpropanoyl)dihydrolipoyllysine; 2-Methyl-1-hydroxybutyl-ThPP; [Dihydrolipoyllysine-residue (2-methylpropanoyl)transferase] S-(2-methylbutanoyl)dihydrolipoyllysine; (S)-2-Methylbutanoyl-CoA; Lipoyl-AMP; (R)-Lipoate; [Dihydrolipoyllysine-residue succinyltransferase] S-succinyldihydrolipoyllysine; [Dihydrolipoyllysine-residue acetyltransferase] S-acetyldihydrolipoyllysine; [Glycine cleavage system H]-N6-octanoyl-L-lysine; [Lipoyl-carrier protein E2]-N6-octanoyl-L-lysine; Dihydrolipoyl-AMP; 4-Carboxy-1-hydroxybutyryl-ThPP

The pathway described above: Lipoic acid metabolism - Lacticaseibacillus paracasei LC2W
KEGG pathway lce00785
Class: Metabolism > Metabolism of cofactors and vitamins

## Modules complete in this genome
- Pyruvate oxidation, pyruvate => acetyl-CoA (M00307)

## Related pathways
- Citrate cycle (TCA cycle); Fatty acid biosynthesis; Glycine, serine and threonine metabolism; Valine, leucine and isoleucine degradation; Lysine degradation; Pyruvate metabolism
